Xylan Metabolism in an organism or community that the file does not name
Subsystem of SRR9221904.asm1 (Gibbons-Lab/2021_microbiome_course_data), a genome-scale metabolic model of an organism or community that the file does not name. It holds 4 reactions and 1 gene.
The model file names no subsystems; reactions are grouped by the subsystem or pathway that their identifiers have in BiGG, VMH, KEGG or MetaCyc, so a group may be only a fragment of its pathway.

reaction | equation | compartment | EC | gene rule | PMID
Alpha-glucuronidase, de-branching xylan | H2O + Xylan (4 backbone units, 1 glcur side chain) ⇌ D-Glucuronate + Xylotetraose | cytosol | - | - | -
Exo-xylosidase | 3 H2O + Xylotetraose ⇌ 4 D-Xylose | cytosol | - | k79_101_146 | -
Exo-xylosidase | 2 H2O + Xylotriose ⇌ 3 D-Xylose | cytosol | - | k79_101_146 | -
Exo-xylosidase | H2O + Xylobiose ⇌ 2 D-Xylose | cytosol | - | k79_101_146 | -